BF_LR (itsamit/BovineGut): Pentose phosphate pathway
Organism: an organism or community that the file does not name
23 reactions and 33 genes.
The model file names no subsystems; reactions are grouped by the subsystem or pathway that their identifiers have in BiGG, VMH, KEGG or MetaCyc, so a group may be only a fragment of its pathway.

reaction | equation | compartment | EC | gene rule | PMID
rxn03884_c0bf: 2 dehydro 3 deoxy D gluconate 6 phosphate D glyceraldehyde 3 phosphate lyase | 2-Keto-3-deoxy-6-phosphogluconate ⇌ Pyruvate + Glyceraldehyde3-phosphate | c0bf | 4.1.2.-, 4.1.2.14 | (fig|6666666.1032887.peg.2508) and (fig|6666666.1032887.peg.2508) | -
rxn00784_c0bf: 2 deoxy D ribose 5 phosphate acetaldehyde lyase D glyceraldehyde 3 phosphate forming | deoxyribose-5-phosphate ⇌ Acetaldehyde + Glyceraldehyde3-phosphate | c0bf | 4.1.2.4 | fig|6666666.1032887.peg.3763 | -
rxn01200_c0bf: Sedoheptulose 7 phosphate D glyceraldehyde 3 phosphate glycolaldehyde transferase | Glyceraldehyde3-phosphate + Sedoheptulose7-phosphate ⇌ ribose-5-phosphate + D-Xylulose5-phosphate | c0bf | 2.2.1.1 | fig|6666666.1032887.peg.893 or fig|6666666.1032887.peg.1855 or fig|6666666.1032887.peg.1856 or fig|6666666.1032887.peg.894 | -
rxn00772_c0bf: ATP:D-ribose 5-phosphotransferase | ATP + D-Ribose ⇌ ADP + H+ + ribose-5-phosphate | c0bf | 2.7.1.15 | fig|6666666.1032887.peg.419 | -
rxn00770_c0bf: ATP D ribose 5 phosphate diphosphotransferase | ATP + ribose-5-phosphate ⇌ AMP + H+ + PRPP | c0bf | 2.7.6.1 | fig|6666666.1032887.peg.1412 or fig|6666666.1032887.peg.571 or fig|6666666.1032887.peg.1997 | -
rxn00778_c0bf: D-Ribose 1,5-phosphomutase | Ribose 1-phosphate ⇌ ribose-5-phosphate | c0bf | 5.4.2.2, 5.4.2.7 | fig|6666666.1032887.peg.650 | -
rxn01116_c0bf: D-Ribulose-5-phosphate 3-epimerase | D-Ribulose5-phosphate ⇌ D-Xylulose5-phosphate | c0bf | 5.1.3.1 | fig|6666666.1032887.peg.871 or fig|6666666.1032887.peg.1839 or fig|6666666.1032887.peg.1851 or fig|6666666.1032887.peg.4033 or fig|6666666.1032887.peg.2780 | -
rxn01187_c0bf: D Xylulose 5 phosphate D glyceraldehyde 3 phosphate lyase adding phosphate acetyl phosphate forming | Phosphate + D-Xylulose5-phosphate → H2O + Glyceraldehyde3-phosphate + Acetylphosphate | c0bf | 4.1.2.22, 4.1.2.9 | fig|6666666.1032887.peg.1996 | -
rxn08647_c0bf: ATP R glycerate 2 phosphotransferase | ATP + Glycerate ⇌ ADP + H+ + 2-Phospho-D-glycerate | c0bf | 2.7.1.-, 2.7.1.165, 2.7.1.31 | fig|6666666.1032887.peg.1300 or fig|6666666.1032887.peg.1490 | -
rxn01476_c0bf: 6-Phospho-D-glucono-1,5-lactone lactonohydrolase | 6-phospho-D-glucono-1-5-lactone + H2O → 6-Phospho-D-gluconate + H+ | c0bf | 3.1.1.31 | fig|6666666.1032887.peg.42 | -
rxn01275_c0bf: ATP:D-Gluconate 6-phosphotransferase | GLCN + ATP ⇌ ADP + H+ + 6-Phospho-D-gluconate | c0bf | 2.7.1.12 | fig|6666666.1032887.peg.1032 or fig|6666666.1032887.peg.1032 | -
rxn01987_c0bf: Deoxyribokinase | ADP + H+ + deoxyribose-5-phosphate ⇌ ATP + Thyminose | c0bf | 2.7.1.15 | fig|6666666.1032887.peg.419 | -
rxn00772_c0lr: ATP:D-ribose 5-phosphotransferase | ATP + D-Ribose ⇌ ADP + H+ + ribose-5-phosphate | c0lr | 2.7.1.15 | fig|6666666.1104740.peg.924 | -
rxn00770_c0lr: ATP D ribose 5 phosphate diphosphotransferase | ATP + ribose-5-phosphate ⇌ AMP + H+ + PRPP | c0lr | 2.7.6.1 | fig|6666666.1104740.peg.1882 or fig|6666666.1104740.peg.2124 | -
rxn01200_c0lr: Sedoheptulose 7 phosphate D glyceraldehyde 3 phosphate glycolaldehyde transferase | Glyceraldehyde3-phosphate + Sedoheptulose7-phosphate ⇌ ribose-5-phosphate + D-Xylulose5-phosphate | c0lr | 2.2.1.1 | fig|6666666.1104740.peg.1201 | -
rxn00778_c0lr: D-Ribose 1,5-phosphomutase | Ribose 1-phosphate ⇌ ribose-5-phosphate | c0lr | 5.4.2.2, 5.4.2.7 | fig|6666666.1104740.peg.331 | -
rxn01116_c0lr: D-Ribulose-5-phosphate 3-epimerase | D-Ribulose5-phosphate ⇌ D-Xylulose5-phosphate | c0lr | 5.1.3.1 | fig|6666666.1104740.peg.890 or fig|6666666.1104740.peg.1665 | -
rxn01187_c0lr: D Xylulose 5 phosphate D glyceraldehyde 3 phosphate lyase adding phosphate acetyl phosphate forming | Phosphate + D-Xylulose5-phosphate → H2O + Glyceraldehyde3-phosphate + Acetylphosphate | c0lr | 4.1.2.22, 4.1.2.9 | fig|6666666.1104740.peg.1553 | -
rxn08647_c0lr: ATP R glycerate 2 phosphotransferase | ATP + Glycerate ⇌ ADP + H+ + 2-Phospho-D-glycerate | c0lr | 2.7.1.-, 2.7.1.165, 2.7.1.31 | fig|6666666.1104740.peg.552 | -
rxn01987_c0lr: Deoxyribokinase | deoxyribose-5-phosphate + ADP + H+ ⇌ Thyminose + ATP | c0lr | 2.7.1.15 | fig|6666666.1104740.peg.924 | -
rxn01975_c0lr: beta-D-Glucose-6-phosphate:NADP+ 1-oxoreductase | NADP + beta-D-Glucose 6-phosphate ⇌ NADPH + H+ + 6-phospho-D-glucono-1-5-lactone | c0lr | 1.1.1.49 | fig|6666666.1104740.peg.1452 | -
rxn01476_c0lr: 6-Phospho-D-glucono-1,5-lactone lactonohydrolase | 6-phospho-D-glucono-1-5-lactone + H2O → H+ + 6-Phospho-D-gluconate | c0lr | 3.1.1.31 | fig|6666666.1104740.peg.1863 | -
rxn01115_c0lr: 6-Phospho-D-gluconate:NADP+ 2-oxidoreductase (decarboxylating) | NADP + 6-Phospho-D-gluconate → NADPH + CO2 + D-Ribulose5-phosphate | c0lr | 1.1.1.351, 1.1.1.44 | fig|6666666.1104740.peg.2214 | -

Genes: fig|6666666.1032887.peg.2508, fig|6666666.1032887.peg.419, fig|6666666.1032887.peg.871, fig|6666666.1032887.peg.1839, fig|6666666.1032887.peg.1851, fig|6666666.1032887.peg.4033, fig|6666666.1032887.peg.2780, fig|6666666.1032887.peg.1300, fig|6666666.1032887.peg.1490, fig|6666666.1032887.peg.42, fig|6666666.1032887.peg.3763, fig|6666666.1032887.peg.1412, fig|6666666.1032887.peg.571, fig|6666666.1032887.peg.1997, fig|6666666.1032887.peg.1996, fig|6666666.1032887.peg.893, fig|6666666.1032887.peg.1855, fig|6666666.1032887.peg.1856, fig|6666666.1032887.peg.894, fig|6666666.1032887.peg.1032, fig|6666666.1032887.peg.650, fig|6666666.1104740.peg.924, fig|6666666.1104740.peg.890, fig|6666666.1104740.peg.1665, fig|6666666.1104740.peg.552, fig|6666666.1104740.peg.1863, fig|6666666.1104740.peg.1882, fig|6666666.1104740.peg.2124, fig|6666666.1104740.peg.2214, fig|6666666.1104740.peg.1553, fig|6666666.1104740.peg.1201, fig|6666666.1104740.peg.1452, fig|6666666.1104740.peg.331